Path2Models BMID000000142217: Thiamine metabolism
Organism: Bifidobacterium animalis subsp. animalis (strain ATCC 25527 / DSM 20104 / JCM 1190 / R101-8)
10 reactions and 6 genes.
The model assigns no subsystems; reactions are grouped by the KEGG pathway of their KEGG reaction, so a group may be only a fragment of its pathway. Arrows are two-way because the pipeline did not curate directions.

1. ATP:thiamine-diphosphate phosphotransferase (MNXR55955_i), EC 2.7.4.15, 2.7.6.2
   Thiamin triphosphate + ADP <=> ATP + Thiamine diphosphate  (intracellular)
   Genes: BANAN_05720

2. ATP:thiamine diphosphotransferase (MNXR59170_i), EC 2.7.6.2
   H(+) + AMP + Thiamine diphosphate <=> ATP + Thiamine  (intracellular)
   Genes: BANAN_05720

3. Thiamin hydrolase (MNXR59331_i), EC 3.5.99.2
   H2O + Thiamine <=> H(+) + 4-amino-5-hydroxymethyl-2-methylpyrimidine + 5-(2-hydroxyethyl)-4-methylthiazole  (intracellular)
   Genes: BANAN_03410

4. ATP:4-amino-5-hydroxymethyl-2-methylpyrimidine 5-phosphotransferase (MNXR2985_i), EC 2.7.1.49
   H(+) + ADP + 4-amino-2-methyl-5-phosphonatomethylpyrimidine(2-) <=> ATP + 4-amino-5-hydroxymethyl-2-methylpyrimidine  (intracellular)
   Genes: BANAN_06045

5. ATP:4-methyl-5-(2-hydroxyethyl)-thiazole 2-phosphotransferase (MNXR2946_i), EC 2.7.1.50
   H(+) + ADP + 4-methyl-5-(2-phosphonatooxyethyl)thiazole(2-) <=> ATP + 5-(2-hydroxyethyl)-4-methylthiazole  (intracellular)
   Genes: BANAN_06040

6. Thiamin-triphosphate phosphohydrolase (MNXR55944_i), EC 3.6.1.28
   Thiamin triphosphate + H2O <=> H(+) + Thiamine diphosphate + phosphate  (intracellular)
   Genes: BANAN_05720

7. L-cysteine:[ThiI] sulfurtransferase (MNXR48815_i), EC 2.8.1.7
   L-cysteine zwitterion + [Enzyme]-cysteine <=> L-alanine zwitterion + [Enzyme]-S-sulfanylcysteine  (intracellular)
   Genes: BANAN_04575

8. ATP:4-amino-2-methyl-5-phosphomethylpyrimidine phosphotransferase (MNXR55840_i), EC 2.7.4.7
   2-Methyl-4-amino-5-hydroxymethylpyrimidine diphosphate + ADP <=> ATP + 4-amino-2-methyl-5-phosphonatomethylpyrimidine(2-)  (intracellular)
   Genes: BANAN_06045

9. 2-methyl-4-amino-5-hydroxymethylpyrimidine-diphosphate:4-methyl-5-(2-phosphoethyl)-thiazole 2-methyl-4-aminopyridine-5-methenyltransferase (MNXR55960_i), EC 2.5.1.3
   H(+) + 2-Methyl-4-amino-5-hydroxymethylpyrimidine diphosphate + 4-methyl-5-(2-phosphonatooxyethyl)thiazole(2-) <=> diphosphate(3-) + thiamine(1+) monophosphate(2-)  (intracellular)
   Genes: BANAN_06045

10. 1-Deoxy-D-xylulose-5-phosphate pyruvate-lyase (carboxylating) (MNXR1819_i), EC 2.2.1.7
   H(+) + pyruvate + D-glyceraldehyde 3-phosphate <=> CO(2) + 1-deoxy-D-xylulose 5-phosphate(2-)  (intracellular)
   Genes: BANAN_02985

Genes: BANAN_05720, BANAN_03410, BANAN_04575, BANAN_06040, BANAN_06045, BANAN_02985